L_lactis_310 (DriesClose/Validation-PaRMMoSaHN): hydrogen sulfide biosynthesis II (mammalian)
Organism: an organism or community that the file does not name
8 reactions and 5 genes.

- H2O + Homocysteine → H+ + NH3 + 2-Oxobutyrate + H2S in the cytosol. L-homocysteine hydrogen-sulfide-lyase (deaminating; 2-oxobutanoate-forming) (EC 4.4.1.2), encoded by MAHDIM_00730 or MAHDIM_04655 or MAHDIM_11165.
- H+ + L-Serine + H2S ⇌ H2O + L-Cysteine in the cytosol. L-serine hydro-lyase (adding hydrogen sulfide, L-cysteine-forming) (EC 4.2.1.22, 4.2.1.21), encoded by MAHDIM_02975 or MAHDIM_04660.
- H2O + L-Cysteine → H+ + Pyruvate + NH3 + H2S in the cytosol. L-Cysteine hydrogen-sulfide-lyase (deaminating; pyruvate-forming) (EC 4.4.1.1, 4.2.1.15), encoded by MAHDIM_00730 or MAHDIM_04655 or MAHDIM_11165.
- Homocysteine ⇌ H+ + H2S + 2-Aminobut-2-enoate in the cytosol. L-homocysteine hydrogen-sulfide-lyase (EC 4.4.1.2), encoded by MAHDIM_00730 or MAHDIM_04655 or MAHDIM_11165.
- H2O + 2-Aminobut-2-enoate → NH3 + 2-Oxobutyrate in the cytosol. 2-Aminobut-2-enoate aminohydrolase (spontaneous) (EC 4.4.1.1, 4.2.1.15), encoded by MAHDIM_00730 or MAHDIM_04655 or MAHDIM_11165.
- L-Serine + Homocysteine ⇌ H2O + Cystathionine in the cytosol. L-Serine hydro-lyase (adding homocysteine) (EC 4.2.1.22, 4.2.1.21), encoded by MAHDIM_02975 or MAHDIM_04660.
- L-Serine + Selenohomocysteine ⇌ H2O + Selenocystathionine in the cytosol. L-Serine hydro-lyase (adding homocysteine) (EC 4.2.1.22, 4.2.1.21), encoded by MAHDIM_02975 or MAHDIM_04660.
- L-Serine + Homocysteine ⇌ H2O + (2R)-2-azaniumyl-4-{[(2R)-2-azaniumyl-2-carboxylatoethyl]sulfanyl}butanoate in the cytosol. L-serine hydro-lyase (adding homocysteine; L-cystathionine-forming) (EC 4.2.1.22, 4.2.1.21), encoded by MAHDIM_02975 or MAHDIM_04660.

Genes: MAHDIM_00730, MAHDIM_04655, MAHDIM_11165, MAHDIM_02975, MAHDIM_04660